Androgen metabolism in an organism or community that the file does not name
Subsystem of RECON4_modified (SysBioChalmers/EnzymeConstrained_humanModels), a genome-scale metabolic model of an organism or community that the file does not name. It holds 31 reactions and 24 genes.

1. HMR_1945, EC 1.14.99.9
   H+ + NADPH + O2 + pregnenolone => 17alpha-hydroxypregnenolone + H2O + NADP+  (endoplasmic reticulum)
   Genes: CYP17A1

2. HMR_1960, EC 1.14.99.-
   17alpha-hydroxypregnenolone + H+ + NADPH + O2 <=> acetate + dehydroepiandrosterone + H2O + NADP+  (endoplasmic reticulum)
   Genes: CYP17A1 or BCO2

3. 3Beta-Hydroxy-Delta5-Steroid Dehydrogenase, EC 1.1.1.145
   dehydroepiandrosterone + NAD+ => 5-androstene-3,17-dione + H+ + NADH  (endoplasmic reticulum)
   Genes: HSD3B1 or HSD3B2

4. Steroid Delta-Isomerase, EC 5.3.3.1
   5-androstene-3,17-dione + H+ + NAD+ => 4-androstene-3,17-dione + NADH  (endoplasmic reticulum)
   Genes: HSD3B1 or HSD3B2

5. HMR_1974, EC 1.1.1.62, 1.1.1.64
   4-androstene-3,17-dione + H+ + NADPH => NADP+ + testosterone  (endoplasmic reticulum)
   Genes: HSD17B6 or HSD17B2 or ENSG00000099251 or HSD17B1 or HSD17B8 or HSD17B3 or HSD17B7 or HSD17B12 or AKR1C3 or HSD17B11 or HSD17B8 or HSD17B8 or HSD17B8 or HSD17B8 or HSD17B8

6. HMR_1977, EC 1.3.1.22
   H+ + NADPH + testosterone => 5-alpha-dihydrotestosterone + NADP+  (endoplasmic reticulum)
   Genes: ENSG00000049319 or SRD5A3 or SRD5A1

7. HMR_2024, EC 1.1.1.145
   5-alpha-dihydrotestosterone + NADH <=> androstenediol + H+ + NAD+  (endoplasmic reticulum)
   Genes: HSD3B1 or HSD3B2

8. HMR_2015, EC 1.3.1.22
   4-androstene-3,17-dione + H+ + NADPH <=> 5alpha-androstane-3,17-dione + NADP+  (endoplasmic reticulum)
   Genes: ENSG00000049319 or SRD5A3 or SRD5A1

9. HMR_2017, EC 1.1.1.209, 1.1.1.213, 1.1.1.50
   5alpha-androstane-3,17-dione + H+ + NADH => androsterone + NAD+  (endoplasmic reticulum)
   Genes: AKR1C2 or AKR1C1 or AKR1C3 or AKR1C4

10. HMR_2019, EC 1.1.1.209, 1.1.1.213, 1.1.1.50
   5alpha-androstane-3,17-dione + H+ + NADPH => androsterone + NADP+  (endoplasmic reticulum)
   Genes: AKR1C2 or AKR1C1 or AKR1C3 or AKR1C4

11. HMR_2020, EC 3.1.6.2
   androsterone sulfate + H2O <=> androsterone + sulfate  (cytosol)
   Genes: STS

12. HMR_2025, EC 3.1.6.2
   5-alpha-dihydrotestosterone + sulfate <=> 5alpha-dihydrotestosterone-sulfate + H2O  (cytosol)
   Genes: STS

13. Steroid 17Alpha-Monooxygenase, EC 1.14.99.9
   H+ + NADPH + O2 + pregnenolone => 17alpha-hydroxypregnenolone + H2O + NADP+  (cytosol)
   Genes: CYP17A1

14. 17Alpha-Hydroxypregnenolone Acetaldehyde-Lyase, EC 4.1.2.30
   17alpha-hydroxypregnenolone + 2 H+ + 2 NADPH + O2 => acetaldehyde + dehydroepiandrosterone + 2 H2O + 2 NADP+  (cytosol)
   Genes: CYP17A1

15. 3Beta-Hydroxy-Delta5-Steroid Dehydrogenase, EC 1.1.1.145
   dehydroepiandrosterone + NAD+ => 5-androstene-3,17-dione + H+ + NADH  (cytosol)
   Genes: HSD3B1 or HSD3B2

16. Steroid Delta-Isomerase, EC 5.3.3.1
   5-androstene-3,17-dione + H+ + NAD+ => 4-androstene-3,17-dione + NADH  (cytosol)
   Genes: HSD3B1 or HSD3B2

17. HMR_1973, EC 1.1.1.62, 1.1.1.64
   4-androstene-3,17-dione + H+ + NADPH => NADP+ + testosterone  (cytosol)
   Genes: HSD17B6 or HSD17B2 or ENSG00000099251 or HSD17B1 or HSD17B8 or HSD17B3 or HSD17B7 or HSD17B12 or AKR1C3 or HSD17B11 or HSD17B8 or HSD17B8 or HSD17B8 or HSD17B8 or HSD17B8

18. 3-Oxo-5Alpha-Steroid 4-Dehydrogenase (NADP+), EC 1.3.1.22
   H+ + NADPH + testosterone => 5-alpha-dihydrotestosterone + NADP+  (cytosol)
   Genes: ENSG00000049319 or SRD5A3 or SRD5A1

19. HMR_1978, EC 1.1.1.50
   5-alpha-dihydrotestosterone + H+ + NADPH <=> 5alpha-androstane-3alpha,17beta-diol + NADP+  (cytosol)
   Genes: AKR1C4

20. HMR_2022, EC 1.1.1.145
   5-alpha-dihydrotestosterone + NADH <=> androstenediol + H+ + NAD+  (cytosol)
   Genes: HSD3B1 or HSD3B2

21. Delta4-3-Oxosteroid 5Beta-Reductase, EC 1.3.1.3, 1.3.99.6
   4-androstene-3,17-dione + H+ + NADPH <=> 5alpha-androstane-3,17-dione + NADP+  (cytosol)
   Genes: AKR1D1

22. 3 (Or 17)Alpha-Hydroxysteroid Dehydrogenase, EC 1.1.1.209, 1.1.1.213, 1.1.1.50
   5alpha-androstane-3,17-dione + H+ + NADH => androsterone + NAD+  (cytosol)
   Genes: AKR1C2 or AKR1C1 or AKR1C3 or AKR1C4

23. 3 (Or 17)Alpha-Hydroxysteroid Dehydrogenase, EC 1.1.1.209, 1.1.1.213, 1.1.1.50
   5alpha-androstane-3,17-dione + H+ + NADPH => androsterone + NADP+  (cytosol)
   Genes: AKR1C2 or AKR1C1 or AKR1C3 or AKR1C4

24. HMR_1969, EC 2.8.2.4
   dehydroepiandrosterone + PAPS => dehydroepiandrosterone sulfate + PAP  (cytosol)
   Genes: SULT1E1

25. HMR_1959, EC 1.14.99.-
   17alpha-hydroxypregnenolone + H+ + NADPH + O2 => acetate + dehydroepiandrosterone + H2O + NADP+  (cytosol)
   Genes: CYP17A1 or BCO2

26. Alcohol Sulfotransferase, EC 2.8.2.2
   17alpha-hydroxypregnenolone + PAPS => 17alpha-hydroxypregnenolone sulfate + PAP  (cytosol)
   Genes: SULT2B1

27. HMR_1963, EC 3.1.6.2
   17alpha-hydroxypregnenolone sulfate + H2O => 17alpha-hydroxypregnenolone + sulfate  (cytosol)
   Genes: STS

28. 3Beta-Hydroxy-Delta5-Steroid Dehydrogenase, EC 1.1.1.145
   17alpha-hydroxypregnenolone + NAD+ => H+ + NADH + pregn-5-ene-3,20-dione-17-ol  (cytosol)
   Genes: HSD3B1 or HSD3B2

29. Steroid Delta-Isomerase, EC 5.3.3.1
   pregn-5-ene-3,20-dione-17-ol => 17alpha-hydroxyprogesterone  (cytosol)
   Genes: HSD3B1 or HSD3B2

30. HMR_1952, EC 2.8.2.2
   PAPS + pregnenolone => PAP + pregnenolone sulfate  (cytosol)
   Genes: SULT2B1

31. HMR_1953, EC 3.1.6.2
   H2O + pregnenolone sulfate => pregnenolone + sulfate  (cytosol)
   Genes: STS